One subsystem of E_rectale_ATCC33656 (cumbof/muODE), a genome-scale metabolic model of an organism or community that the file does not name: 7 reactions and 2 genes.

1. Uridine:phosphate alpha-D-ribosyltransferase, EC 2.4.2.3, 2.4.2.2
   Phosphate + Uridine <=> Uracil + Ribose 1-phosphate  (cytosol)
   Genes: NC_012781_1_257
   KEGG R01876; MetaNetX MNXR103377

2. deoxyuridine:orthophosphate 2-deoxy-D-ribosyltransferase, EC 2.4.2.1
   Phosphate + Deoxyuridine <=> Uracil + deoxyribose-1-phosphate  (cytosol)
   Genes: NC_012781_1_262
   KEGG R02484; MetaNetX MNXR97818

3. Deoxyguanosine:orthophosphate ribosyltransferase, EC 2.4.2.1
   Phosphate + Deoxyguanosine <=> Guanine + deoxyribose-1-phosphate  (cytosol)
   Genes: NC_012781_1_262
   KEGG R01969; MetaNetX MNXR103346

4. Deoxyinosine:orthophosphate ribosyltransferase, EC 2.4.2.1
   Phosphate + Deoxyinosine <=> HYXN + deoxyribose-1-phosphate  (cytosol)
   Genes: NC_012781_1_262
   KEGG R02748; MetaNetX MNXR103348

5. Cytidine:orthophosphate alpha-D-ribosyltransferase, EC 2.4.2.3, 2.4.2.2
   Phosphate + Cytidine <=> Ribose 1-phosphate + Cytosine  (cytosol)
   Genes: NC_012781_1_257
   KEGG R02296; MetaNetX MNXR103376

6. 5-fluorouridine:phosphate alpha-D-ribosyltransferase, EC 2.4.2.3, 2.4.2.2
   Ribose 1-phosphate + 5-FU <=> Phosphate + 5-Fluorouridine  (cytosol)
   Genes: NC_012781_1_257
   KEGG R08229; MetaNetX MNXR111790

7. Pyrimidine-nucleoside:orthophosphate alpha-D-ribosyltransferase, EC 2.4.2.3, 2.4.2.2
   Phosphate + N-D-Ribosylpyrimidine => H+ + Ribose 1-phosphate + Pyrimidine  (cytosol)
   Genes: NC_012781_1_257
   KEGG R02298; MetaNetX MNXR107431

Subsystem: pyrimidine deoxyribonucleosides degradation